Pseudomonas_aeruginosa_BLD15_1_SEED_model (liaochen1988/Source_code_for_Pseudomonas_Metabolomics_Paper): genome-scale metabolic model of Pseudomonas aeruginosa
File PA_BLD15.1_GMM.sbml in the GitHub repository liaochen1988/Source_code_for_Pseudomonas_Metabolomics_Paper.

The model has 1545 reactions, 1666 metabolites and 994 genes. Metabolites by compartment: cytosol_0 1484, extracellular_0 182.
The model file names no subsystems; reactions are grouped by the subsystem or pathway that their identifiers have in BiGG, VMH, KEGG or MetaCyc, so a group may be only a fragment of its pathway.

Subsystems (reactions, genes):
- Reactions with no subsystem: 424, 319
- Transport: 105, 140
- Exchange and demand reactions: 93, 0
- Purine metabolism: 55, 56
- Pyrimidine metabolism: 39, 39
- Arginine and proline metabolism: 35, 49
- Glycine, serine and threonine metabolism: 32, 58
- Porphyrin and chlorophyll metabolism: 30, 21
- Fatty acid biosynthesis: 23, 16
- Valine, leucine and isoleucine degradation: 22, 33
- Glycolysis / Gluconeogenesis: 22, 38
- Cysteine and methionine metabolism: 21, 31
- Histidine metabolism: 20, 31
- Phenylalanine, tyrosine and tryptophan biosynthesis: 20, 27
- Fatty acid elongation: 19, 18
- Glyoxylate and dicarboxylate metabolism: 19, 34
- Alanine, aspartate and glutamate metabolism: 18, 27
- Lipopolysaccharide biosynthesis: 18, 14
- Pyruvate metabolism: 15, 19
- Propanoate metabolism: 14, 17
- Tyrosine metabolism: 14, 18
- Ubiquinone and other terpenoid-quinone biosynthesis: 14, 18
- Pentose phosphate pathway: 14, 19
- Folate biosynthesis: 13, 13
- Vitamin B6 metabolism: 13, 13
- Pantothenate and CoA biosynthesis: 13, 13
- Terpenoid backbone biosynthesis: 13, 8
- Lysine degradation: 12, 12
- Nicotinate and nicotinamide metabolism: 11, 18
- Benzoate degradation: 10, 14
- Fructose and mannose metabolism: 10, 14
- Citrate cycle (TCA cycle): 10, 14
- Tryptophan metabolism: 10, 9
- Amino sugar and nucleotide sugar metabolism: 10, 10
- Biosynthesis of unsaturated fatty acids: 10, 1
- One carbon pool by folate: 10, 7
- beta-Alanine metabolism: 9, 28
- Riboflavin metabolism: 9, 10
- Phenylalanine metabolism: 9, 21
- Glycerophospholipid metabolism: 9, 13
- Valine, leucine and isoleucine biosynthesis: 8, 7
- Lysine biosynthesis: 8, 4
- Glutathione metabolism: 7, 16
- Peptidoglycan biosynthesis: 7, 5
- Pentose and glucuronate interconversions: 7, 14
- Primary bile acid biosynthesis: 7, 10
- Starch and sucrose metabolism: 7, 5
- Aminobenzoate degradation: 7, 8
- Fatty Acid Degradation: 7, 26
- Retinol metabolism: 7, 9
- Naphthalene degradation: 7, 7
- Streptomycin biosynthesis: 6, 7
- Chlorocyclohexane and chlorobenzene degradation: 6, 5
- Thiamine metabolism: 6, 5
- Inositol phosphate metabolism: 6, 11
- Anthocyanin biosynthesis: 6, 1
- Nitrogen metabolism: 5, 5
- Phenylpropanoid biosynthesis: 5, 2
- Taurine and hypotaurine metabolism: 5, 7
- Carbon fixation in photosynthetic organisms: 5, 6
- Geraniol degradation: 4, 6
- D-Glutamine and D-glutamate metabolism: 4, 4
- Sulfur metabolism: 4, 6
- Biotin metabolism: 4, 4
- Glycerolipid metabolism: 4, 18
- Limonene and pinene degradation: 3, 2
- Methane metabolism: 3, 4
- alpha-Linolenic acid metabolism: 3, 5
- Phosphonate and phosphinate metabolism: 3, 4
- Zeatin biosynthesis: 3, 2
- Ascorbate and aldarate metabolism: 3, 4
- Steroid biosynthesis: 3, 2
- Isoquinoline alkaloid biosynthesis: 3, 1
- Galactose metabolism: 3, 4
- Butanoate metabolism: 3, 8
- Polycyclic aromatic hydrocarbon degradation: 3, 2
- Chloroalkane and chloroalkene degradation: 3, 8
- Drug metabolism - cytochrome P450: 3, 6
- Synthesis and degradation of ketone bodies: 3, 4
- Caprolactam degradation: 2, 2
- glycerol-3-phosphate to cytochrome bo oxidase electron transfer: 2, 2
- L-idonate degradation: 2, 1
- Fluorobenzoate degradation: 2, 1
- Carbon fixation pathways in prokaryotes: 2, 5
- Cyanoamino acid metabolism: 2, 5
- catechol degradation to beta-ketoadipate: 2, 2
- Arachidonic acid metabolism: 2, 3
- Ether lipid metabolism: 2, 1
- D-Arginine and D-ornithine metabolism: 2, 3
- superpathway of chorismate metabolism: 2, 3
- Lipid A-core biosynthesis (E. coli K-12): 2, 1
- adenosylcobalamin biosynthesis II (aerobic): 2, 3
- D-Alanine metabolism: 2, 2
- Toluene degradation: 2, 6
- aerobic respiration I (cytochrome c): 2, 6
- long-chain fatty acid activation: 2, 4
- Drug metabolism - other enzymes: 2, 2
- Biosynthesis of siderophore group nonribosomal peptides: 1, 2
- superpathway of purines degradation in plants: 1, 1
- (aminomethyl)phosphonate degradation: 1, 1
- Sphingolipid metabolism: 1, 1
- kievitone detoxification: 1, 2
- anaerobic aromatic compound degradation (Thauera aromatica): 1, 1
- pyruvate fermentation to opines: 1, 1
- Flavonoid biosynthesis: 1, 2
- Monoterpenoid biosynthesis: 1, 1
- fructan biosynthesis: 1, 2
- Steroid hormone biosynthesis: 1, 1
- glycerol degradation I: 1, 1
- citrate lyase activation: 1, 1
- superpathway of phospholipid biosynthesis I (bacteria): 1, 1
- Clavulanic acid biosynthesis: 1, 1
- acetyl-CoA fermentation to butanoate II: 1, 1
- Bisphenol degradation: 1, 1
- Lipoic acid metabolism: 1, 1
- Indole alkaloid biosynthesis: 1, 2
- superoxide radicals degradation: 1, 2
- choline-O-sulfate degradation: 1, 1
- TCA cycle VII (acetate-producers): 1, 2
- Flavone and flavonol biosynthesis: 1, 2
- rubber biosynthesis: 1, 1
- sophoraflavanone G biosynthesis: 1, 1
- formaldehyde oxidation II (glutathione-dependent): 1, 1
- superpathway of phospholipid biosynthesis II (plants): 1, 1
- ATP biosynthesis: 1, 6
- Stilbenoid, diarylheptanoid and gingerol biosynthesis: 1, 1
- Isoflavonoid biosynthesis: 1, 1
- L-carnitine degradation II: 1, 1
- superpathway of methylglyoxal degradation: 1, 2
- acetoin degradation: 1, 3
- L-carnitine degradation I: 1, 1
- Selenocompound metabolism: 1, 1
- Metabolism of xenobiotics by cytochrome P450: 1, 6
- Glycosphingolipid biosynthesis - ganglio series: 1, 1
- pyruvate fermentation to hexanol (engineered): 1, 2
- L-lysine biosynthesis V: 1, 1
- L-valine degradation I: 1, 1
- Sesquiterpenoid and triterpenoid biosynthesis: 1, 1
- Atrazine degradation: 1, 2
- superpathway of cytosolic glycolysis (plants), pyruvate dehydrogenase and TCA cycle: 1, 4
- Styrene degradation: 1, 3
- Polyketide sugar unit biosynthesis: 1, 2
- L-cysteine degradation III: 1, 1
- pentose phosphate pathway (oxidative branch) I: 1, 2
- beta-alanine biosynthesis II: 1, 1
- 2'-deoxymugineic acid phytosiderophore biosynthesis: 1, 2
- superpathway of (Kdo)2-lipid A biosynthesis: 1, 0
- superpathway of branched chain amino acid biosynthesis: 1, 0

Biomass reaction GramNegativeBiomass auto biomass: 0.219088 L-Glutamate + 0.00309647 Putrescine + 0.00309647 Sulfate + 0.010648 Anteisoheptadecanoylcardiolipin (B. subtilis) + 0.135407 GTP + 0.010648 phosphatidylethanolamine dioctadecanoyl + 0.0108833 TTP + 0.154519 L-Phenylalanine + 0.00309647 Fe2+ + 0.010648 Stearoylcardiolipin (B. subtilis) + 0.00309647 Siroheme + 0.00309647 FAD + 35.5403 H2O + 0.241799 L-Isoleucine + 0.120677 L-Tyrosine + 0.00309647 Ubiquinone-8 + Protein biosynthesis + 0.0250106 Bactoprenyl diphosphate + 0.00309647 2-Demethylmenaquinone 8 + 0.00309647 Cl- + 0.375389 L-Leucine + 0.0792636 L-Histidine + 0.246697 L-Arginine + 0.00309647 Co2+ + 0.00309647 Pyridoxal phosphate + 0.427934 L-Alanine + 0.0908319 UTP + 0.00309647 Heme + 0.219088 L-Glutamine + 0.0761465 L-Cysteine + 0.00309647 Mg + 0.00309647 Spermidine + 0.0250106 core oligosaccharide lipid A + 0.0211527 dGTP + 0.200831 L-Aspartate + 0.00309647 CoA + 0.00309647 10-Formyltetrahydrofolate + 0.00309647 GSH + 0.010648 Dianteisoheptadecanoylphosphatidylethanolamine + RNA transcription + 40.1102 ATP + 0.00309647 S-Adenosyl-L-methionine + 0.0211527 dCTP + 0.00309647 NAD + 0.00309647 Tetrahydrofolate + 0.00309647 NADP + 0.352233 L-Valine + 0.0841036 CTP + 0.010648 Phosphatidylglycerol dioctadecanoyl + 0.00309647 K+ + 0.0108833 dATP + 0.00309647 Calomide + 0.00309647 Zn2+ + 0.179456 L-Serine + 0.00309647 5-Methyltetrahydrofolate + 0.00309647 Mn2+ + 0.00309647 Riboflavin + 0.010648 Isoheptadecanoylcardiolipin (B. subtilis) + 0.285438 L-Lysine + 0.0472019 L-Tryptophan + 0.00309647 Ca2+ + 0.00309647 Cu2+ + 0.50987 Glycine + 0.00309647 fe3 + 0.010648 Diisoheptadecanoylphosphatidylglycerol + 0.0250106 Peptidoglycan polymer (n subunits) + 0.211073 L-Threonine + 0.00309647 ACP + 0.127801 L-Methionine + 0.010648 Dianteisoheptadecanoylphosphatidylglycerol + 0.00309647 TPP + 0.010648 Diisoheptadecanoylphosphatidylethanolamine + 0.00309647 Menaquinone 8 + DNA replication + 0.200831 L-Asparagine + 0.184355 L-Proline => 40 H+ + 0.48459 PPi + 0.00309647 apo-ACP + 40 ADP + 0.00309647 Dimethylbenzimidazole + 0.0250106 Peptidoglycan polymer (n-1 subunits) + 39.9969 Phosphate + 0.00309647 Cobinamide + Biomass